pyrimidine deoxyribonucleotides de novo biosynthesis III in an organism or community that the file does not name
Subsystem of B_thetaiotaomicron_VPI5482 (cumbof/muODE), a genome-scale metabolic model of an organism or community that the file does not name. It holds 30 reactions and 8 genes.

- H2O + ATP -> H+ + ADP + Phosphate in the cytosol. ATP phosphohydrolase (protein-secreting) (EC 7.1.2.2), encoded by NC_004663_1_1334 or NC_004663_1_737 or NC_004663_1_119 or NC_004663_1_1326 or NC_004663_1_823.
- H2O + NAD -> 2 H+ + AMP + Nicotinamide ribonucleotide in the cytosol. NAD+ phosphohydrolase (EC 3.6.1.23, 3.6.1.9), encoded by NC_004663_1_1718 or NC_004663_1_3551.
- ATP + 2'-Deoxy-5-hydroxymethylcytidine-5'-diphosphate <-> ADP + 2'-Deoxy-5-hydroxymethylcytidine-5'-triphosphate in the cytosol. ATP:2'-deoxy-5-hydroxymethylcytidine-5'-diphosphate phosphotransferase (EC 2.7.4.6), encoded by NC_004663_1_4028.
- ATP + UDP <-> ADP + UTP in the cytosol. ATP:UDP phosphotransferase (EC 2.7.4.6), encoded by NC_004663_1_4028.
- H2O + UTP -> 2 H+ + PPi + UMP in the cytosol. Uridine triphosphate pyrophosphohydrolase (EC 3.6.1.23, 3.6.1.9), encoded by NC_004663_1_1718 or NC_004663_1_3551.
- H2O + FAD -> 2 H+ + AMP + FMN in the cytosol. FAD nucleotidohydrolase (EC 3.6.1.23, 3.6.1.9), encoded by NC_004663_1_1718 or NC_004663_1_3551.
- H2O + UDP-glucose -> 2 H+ + UMP + Glucose-1-phosphate in the cytosol. UDP-glucose glucophosphohydrolase (EC 3.6.1.23, 3.6.1.9), encoded by NC_004663_1_1718 or NC_004663_1_3551.
- ATP + GDP <-> ADP + GTP in the cytosol. ATP:GDP phosphotransferase (EC 2.7.4.6), encoded by NC_004663_1_4028.
- ATP + NDP <-> ADP + NTP in the cytosol. ATP:nucleoside-diphosphate phosphotransferase (EC 2.7.4.6), encoded by NC_004663_1_4028.
- H2O + GTP -> 2 H+ + PPi + GMP in the cytosol. GTP diphosphohydrolase (diphosphate-forming) (EC 3.6.1.23, 3.6.1.9), encoded by NC_004663_1_1718 or NC_004663_1_3551.
- H2O + 3-phosphoadenylylsulfate -> 2 H+ + Adenosine 3-5-bisphosphate + Sulfate in the cytosol. 3'-phosphoadenylyl-sulfate sulfohydrolase (EC 3.6.1.23, 3.6.1.9), encoded by NC_004663_1_1718 or NC_004663_1_3551.
- ATP + CDP <-> ADP + CTP in the cytosol. ATP:CDP phosphotransferase (EC 2.7.4.6), encoded by NC_004663_1_4028.
- ATP + IDP <-> ADP + ITP in the cytosol. ATP:IDP phosphotransferase (EC 2.7.4.6), encoded by NC_004663_1_4028.
- H2O + ITP -> 2 H+ + PPi + IMP in the cytosol. Inosine 5'-triphosphate pyrophosphohydrolase (EC 3.6.1.23, 3.6.1.9), encoded by NC_004663_1_1718 or NC_004663_1_3551.
- ATP + dADP <-> ADP + dATP in the cytosol. ATP:dADP phosphotransferase (EC 2.7.4.6), encoded by NC_004663_1_4028.
- ATP + dTDP <-> ADP + TTP in the cytosol. ATP:dTDP phosphotransferase (EC 2.7.4.6), encoded by NC_004663_1_4028.
- ATP + dCDP <-> ADP + dCTP in the cytosol. ATP:dCDP phosphotransferase (EC 2.7.4.6), encoded by NC_004663_1_4028.
- ATP + dUDP <-> ADP + dUTP in the cytosol. ATP:dUDP phosphotransferase (EC 2.7.4.6), encoded by NC_004663_1_4028.
- H2O + dUTP -> 2 H+ + PPi + dUMP in the cytosol. dUTP nucleotidohydrolase (EC 3.6.1.23, 3.6.1.9), encoded by NC_004663_1_1718 or NC_004663_1_3551.
- H2O + XTP -> 2 H+ + PPi + XMP in the cytosol. XTP pyrophosphohydrolase (EC 3.6.1.23, 3.6.1.9), encoded by NC_004663_1_1718 or NC_004663_1_3551.
- H2O + Deamido-NAD -> 2 H+ + AMP + Nicotinate ribonucleotide in the cytosol. Deamino-NAD+ nucleotidohydrolase (EC 3.6.1.23, 3.6.1.9), encoded by NC_004663_1_1718 or NC_004663_1_3551.
- H2O + Dephospho-CoA -> 2 H+ + AMP + Phosphopantetheine in the cytosol. Dephospho-CoA nucleotidohydrolase (EC 3.6.1.23, 3.6.1.9), encoded by NC_004663_1_1718 or NC_004663_1_3551.
- ATP + dIDP <-> ADP + dITP in the cytosol. ATP:dIDP phosphotransferase (EC 2.7.4.6), encoded by NC_004663_1_4028.
- H2O + dITP -> 2 H+ + PPi + dIMP in the cytosol. 2'-Deoxyinosine-5'-triphosphate pyrophosphohydrolase (EC 3.6.1.23, 3.6.1.9), encoded by NC_004663_1_1718 or NC_004663_1_3551.
- H2O + Dinucleotide -> 2 Mononucleotide in the cytosol. Dinucleotide nucleotidohydrolase (EC 3.6.1.23, 3.6.1.9), encoded by NC_004663_1_1718 or NC_004663_1_3551.
- ATP + Deoxynucleoside phosphate <-> ADP + Deoxynucleoside diphosphate in the cytosol. ATP:deoxynucleoside-phosphate phosphotransferase (EC 2.7.4.25, 2.7.4.14, 2.7.4.13), no gene assigned.
- H2O + 6-Thioinosine-5'-triphosphate -> H+ + PPi + 6-Thioinosine 5'-monophosphate in the cytosol. inosine triphosphate pyrophosphatase (EC 3.6.1.23, 3.6.1.9), encoded by NC_004663_1_1718 or NC_004663_1_3551.
- H2O + dGTP -> 2 H+ + PPi + dGMP in the cytosol. 2'-Deoxyguanosine 5'-triphosphate diphosphohydrolase (EC 3.6.1.23, 3.6.1.9), encoded by NC_004663_1_1718 or NC_004663_1_3551.
- H+ + ATP + dGMP <-> ADP + dGDP in the cytosol. ATP:(d)GMP phosphotransferase (EC 2.7.4.8), no gene assigned.
- ATP + dGDP <-> ADP + dGTP in the cytosol. ATP:dGDP phosphotransferase (EC 2.7.4.6), encoded by NC_004663_1_4028.